KBase model GCF_000341355.1: Amino sugar and nucleotide sugar metabolism
Organism: Bartonella australis AUST/NH1
5 reactions and 4 genes.
The model file names no subsystems; reactions are grouped by the subsystem or pathway that their identifiers have in BiGG, VMH, KEGG or MetaCyc, so a group may be only a fragment of its pathway.

- NADP + UDP-MurNAc <=> NADPH + H+ + UDP-N-acetylglucosamine enolpyruvate in the cytosol. UDP-N-acetylmuramate:NADP+ oxidoreductase (EC 1.1.1.158, 1.3.1.98), encoded by BANH1_RS04470. KEGG R03192.
- UDP-N-acetylglucosamine + Phosphoenolpyruvate <=> Phosphate + UDP-N-acetylglucosamine enolpyruvate in the cytosol. Phosphoenolpyruvate:UDP-N-acetyl-D-glucosamine 1-carboxyvinyl-transferase (EC 2.5.1.7), encoded by BANH1_RS06055. KEGG R00660.
- Acetyl-CoA + D-Glucosamine1-phosphate => CoA + H+ + N-Acetyl-D-glucosamine1-phosphate in the cytosol. Acetyl-CoA:D-glucosamine-1-phosphate N-acetyltransferase (EC 2.3.1.157), encoded by BANH1_RS03895. KEGG R05332.
- UTP + N-Acetyl-D-glucosamine1-phosphate <=> PPi + UDP-N-acetylglucosamine in the cytosol. UTP:N-acetyl-alpha-D-glucosamine-1-phosphate uridylyltransferase (EC 2.7.7.23), encoded by BANH1_RS03895. KEGG R00416.
- D-Glucosamine1-phosphate <=> D-Glucosamine phosphate in the cytosol. D-Glucosamine 1-phosphate 1,6-phosphomutase (EC 5.4.2.10), encoded by BANH1_RS06175. KEGG R02060.

Genes: BANH1_RS04470, BANH1_RS06055, BANH1_RS03895, BANH1_RS06175